SRR9275217.asm1 (Gibbons-Lab/2021_microbiome_course_data): Oxidative Phosphorylation
Organism: an organism or community that the file does not name
14 reactions and 18 genes.
The model file names no subsystems; reactions are grouped by the subsystem or pathway that their identifiers have in BiGG, VMH, KEGG or MetaCyc, so a group may be only a fragment of its pathway.

reaction | equation | compartment | EC | gene rule | PMID
ATP synthase (four protons for one ATP) (periplasm) | ADP [cytosol] + 4 H+ [periplasm] + Phosphate [cytosol] <=> ATP [cytosol] + H2O [cytosol] + 3 H+ [cytosol] | several | 3.6.3.14 | (k141_423_83 and k141_423_84 and k141_423_85) or (k141_423_83 and k141_423_85 and k141_423_89) or (k141_423_83 and k141_423_84 and k141_423_85 and k141_423_89) | -
Calcium transport via ABC system | ATP [cytosol] + Calcium [extracellular space] + H2O [cytosol] => ADP [cytosol] + Calcium [cytosol] + H+ [cytosol] + Phosphate [cytosol] | several | 3.6.3.8 | k141_628_180 or k141_629_1 | -
Cytochrome oxidase bd (menaquinol-8: 2 protons) (periplasm) | 2 H+ [cytosol] + Menaquinol 8 [cytosol] + 0.5 O2 [cytosol] => H2O [cytosol] + 2 H+ [periplasm] + Menaquinone 8 [cytosol] | several | - | k141_103_16 and k141_23_2 | -
Hydrogenase (Demethylmenaquinone-8: 2 protons) (periplasm) | 2-Demethylmenaquinone 8 [cytosol] + Hydrogen [cytosol] + 2 H+ [cytosol] => 2-Demethylmenaquinol 8 [cytosol] + 2 H+ [periplasm] | several | 1.18.99.1 | - | -
NADH dehydrogenase (ubiquinone-8 ) | H+ + NADH + Ubiquinone-8 => NAD+ + Ubiquinol-8 | cytosol | - | k141_215_15 | -
NADPH Quinone Reductase (Ubiquinone-8) | H+ + NADPH + Ubiquinone-8 => NADP+ + Ubiquinol-8 | cytosol | - | k141_215_15 | -
NAD transhydrogenase | NAD+ + NADPH => NADH + NADP+ | cytosol | 1.6.1.1, 1.6.1.2, 1.6.1.3 | k141_560_10 or (k141_560_10 and k141_560_8) or (k141_560_10 and k141_560_8 and k141_560_9) | -
Polyphosphate kinase | ATP + Phosphate => ADP + Diphosphate | cytosol | - | k141_104_34 or k141_352_54 | -
Polyphosphate kinase | ATP + Diphosphate => ADP + Inorganic triphosphate | cytosol | - | k141_104_34 or k141_352_54 | -
Succinate dehyrdogenase | FADH2 + Ubiquinone-8 => FAD + Ubiquinol-8 | cytosol | - | k141_99_27 | -
Tetrathionate Dehydrogenase ubiquinone 8  periplasm | Ubiquinol-8 [cytosol] + Tetrathionate [periplasm] => 2 H+ [periplasm] + Ubiquinone-8 [cytosol] + 2 Thiosulfate [periplasm] | several | - | - | -
NAD(P) transhydrogenase (periplasm) | 2 H+ [periplasm] + NADH [cytosol] + NADP+ [cytosol] => 2 H+ [cytosol] + NAD+ [cytosol] + NADPH [cytosol] | several | 1.6.1.1 | k141_560_10 and k141_560_8 | -
Thioredoxin reductase (NADPH) | H+ + NADPH + Oxidized thioredoxin => NADP+ + Reduced thioredoxin | cytosol | 1.6.4.5, 1.8.1.9 | k141_452_10 or k141_452_50 or k141_694_4 or (k141_452_10 and k141_694_4) | -
Trithionate Reductase | Ubiquinol-8 [cytosol] + Trithionate [extracellular space] => 4 H+ [cytosol] + Ubiquinone-8 [cytosol] + Sulfite [extracellular space] + Thiosulfate [extracellular space] | several | - | - | -

Genes: k141_423_83, k141_423_84, k141_423_85, k141_423_89, k141_628_180, k141_629_1, k141_103_16, k141_23_2, k141_215_15, k141_560_10, k141_560_8, k141_560_9, k141_104_34, k141_352_54, k141_99_27, k141_452_10, k141_452_50, k141_694_4